Phosphatidylcholine Biosynthesis PC(20:2(11Z,14Z)/20:0) (PW168193)

Organism: Rattus norvegicus
Category: Metabolic
Propagated by homology from PW015504

Summary
Phosphatidylcholines (PC) are a class of phospholipids that incorporate a phosphocholine headgroup into a diacylglycerol backbone. They are the most abundant phospholipid in eukaryotic cell membranes and has both structural and signalling roles. In eukaryotes, there exist two phosphatidylcholine biosynthesis pathways: the Kennedy pathway and the methylation pathway. The Kennedy pathway begins with the direct phosphorylation of free choline into phosphocholine followed by conversion into CDP-choline and subsequently phosphatidylcholine. It is the major synthesis route in animals. The methylation pathway involves the 3 successive methylations of phosphatidylethanolamine to form phosphatidylcholine. The first reaction of the Kennedy pathway involves the cytosol-localized enzyme choline/ethanolamine kinase catalyzing the conversion of choline into phosphocholine. Second, choline-phosphate cytidylyltransferase, localized to the endoplasmic reticulum membrane, catalyzes the conversion of phosphocholine to CDP-choline. Last, choline/ethanolaminephosphotransferase catalyzes phosphatidylcholine biosynthesis from CDP-choline. It requires either magnesium or manganese ions as cofactors. A parallel Kennedy pathway forms phosphatidylethanolamine from ethanolamine - the only difference being a different enzyme, ethanolamine-phosphate cytidylyltransferase, catalyzing the second step. Phosphatidylethanolamine is also synthesized from phosphatidylserine in the mitochondrial membrane by phosphatidylserine decarboxylase. Phosphatidylethanolamine funnels into the methylation pathway in which phosphatidylethanolamine N-methyltransferase (PEMT) then catalyzes three sequential N-methylation steps to convert phosphatidylethanolamine to phosphatidylcholine. PEMT uses S-adenosyl-L-methionine as a methyl donor.

Proteins
Ethanolamine-phosphate cytidylyltransferase (Pcyt2, Q6AZ30); Ethanolamine-phosphate cytidylyltransferase (Pcyt2, O88637); Phosphatidylethanolamine N-methyltransferase (Pemt, Q08388); Phosphatidylethanolamine N-methyltransferase (Pemt, Q5BK89); Choline-phosphate cytidylyltransferase; Choline/ethanolamine kinase; Choline/EthanolaminePhosphoTransferase

Genes in the diagram
Pcyt1b, Etnk2, Selenoi, Pisd

Metabolites
Adenosine diphosphate; Adenosine triphosphate; Carbon dioxide; CDP-Choline; CDP-ethanolamine; Choline; Cytidine monophosphate; Cytidine triphosphate; DG(20:2(11Z,14Z)/20:0/0:0); Ethanolamine; Hydrogen Ion; O-Phosphoethanolamine; PC(20:2(11Z,14Z)/20:0); PE(20:2(11Z,14Z)/20:0); PE-NMe(20:2(11Z,14Z)/20:0); PE-NMe2(20:2(11Z,14Z)/20:0); Phosphorylcholine; PS(20:2(11Z,14Z)/20:0); Pyrophosphate; S-Adenosylhomocysteine; S-Adenosylmethionine

Reactions among these elements
1. Ethanolamine + Adenosine triphosphate => O-Phosphoethanolamine + Adenosine diphosphate + Hydrogen Ion; enzyme: Choline/ethanolamine kinase (Chka)
2. Cytidine triphosphate + O-Phosphoethanolamine => Pyrophosphate + CDP-ethanolamine; enzyme: Ethanolamine-phosphate cytidylyltransferase (Pcyt2)
3. CDP-ethanolamine + DG(20:2(11Z,14Z)/20:0/0:0) => Cytidine monophosphate + PE(20:2(11Z,14Z)/20:0); enzyme: Choline/ethanolaminephosphotransferase
4. S-Adenosylmethionine + PE(20:2(11Z,14Z)/20:0) => S-Adenosylhomocysteine + PE-NMe(20:2(11Z,14Z)/20:0); enzyme: Phosphatidylethanolamine N-methyltransferase
5. PE-NMe(20:2(11Z,14Z)/20:0) + S-Adenosylmethionine => PE-NMe2(20:2(11Z,14Z)/20:0) + S-Adenosylhomocysteine; enzyme: Phosphatidylethanolamine N-methyltransferase
6. S-Adenosylmethionine + PE-NMe2(20:2(11Z,14Z)/20:0) => S-Adenosylhomocysteine + PC(20:2(11Z,14Z)/20:0); enzyme: Phosphatidylethanolamine N-methyltransferase
7. Choline + Adenosine triphosphate => Phosphorylcholine + Adenosine diphosphate; enzyme: Choline/ethanolamine kinase (Chka)
8. Phosphorylcholine + Cytidine triphosphate + Hydrogen Ion => CDP-Choline + Pyrophosphate; enzyme: Choline-phosphate cytidylyltransferase (Pcyt1a)
9. CDP-Choline + DG(20:2(11Z,14Z)/20:0/0:0) => Cytidine monophosphate + Hydrogen Ion + PC(20:2(11Z,14Z)/20:0); enzyme: Choline/ethanolaminephosphotransferase
10. Phosphorylcholine => CDP-Choline; enzyme: Choline-phosphate cytidylyltransferase A (Pcyt2)
11. PS(20:2(11Z,14Z)/20:0) => PE(20:2(11Z,14Z)/20:0) + Carbon dioxide; enzyme: Phosphatidylserine decarboxylase